Cardiolipin Biosynthesis CL(i-13:0/a-21:0/18:2(9Z,11Z)/a-15:0) (SMP0056236, PW057154)

Organism: Homo sapiens
Category: Metabolite Pathway / Disease

Steps:
1. NADH + Dihydroxyacetone phosphate + Hydrogen Ion => NAD + Glycerol 3-phosphate; catalysed by Glycerol-3-phosphate dehydrogenase [NAD(+)], cytoplasmic (GPD1)
2. Isotridecanoyl-CoA + Glycerol 3-phosphate => Coenzyme A + LPA(i-13:0/0:0); catalysed by Glycerol-3-phosphate acyltransferase 1, mitochondrial (GPAM)
3. LPA(i-13:0/0:0) + Anteisoheneicosanoyl-CoA => Coenzyme A + PA(i-13:0/a-21:0); catalysed by 1-acyl-sn-glycerol-3-phosphate acyltransferase epsilon (AGPAT5)
4. Cytidine triphosphate + PA(i-13:0/a-21:0) => Pyrophosphate + CDP-DG(i-13:0/a-21:0); catalysed by Phosphatidate cytidylyltransferase 2 (CDS2); EC 2.7.7.41
5. CDP-DG(i-13:0/a-21:0) + Glycerol 3-phosphate => Cytidine monophosphate + PGP(i-13:0/a-21:0); catalysed by CDP-diacylglycerol--glycerol-3-phosphate 3-phosphatidyltransferase, mitochondrial (PGS1); EC 2.7.8.5
6. PGP(i-13:0/a-21:0) + Water => PG(i-13:0/a-21:0) + Phosphate; catalysed by Phosphatidylglycerophosphatase and protein-tyrosine phosphatase 1 (PTPMT1)
7. PG(i-13:0/a-21:0) + CDP-DG(18:2(9Z,11Z)/a-15:0) => Cytidine monophosphate + CL(i-13:0/a-21:0/18:2(9Z,11Z)/a-15:0); catalysed by Cardiolipin synthase (CRLS1)

Linked pathways:
Glycolysis via Dihydroxyacetone phosphate

Proteins:
Phosphatidate cytidylyltransferase 2 (CDS2, O95674); Cardiolipin synthase (CRLS1, Q9UJA2); CDP-diacylglycerol--glycerol-3-phosphate 3-phosphatidyltransferase, mitochondrial (PGS1, Q32NB8); Glycerol-3-phosphate acyltransferase 1, mitochondrial (GPAM, Q9HCL2); Glycerol-3-phosphate dehydrogenase [NAD(+)], cytoplasmic (GPD1, P21695); Phosphatidylglycerophosphatase and protein-tyrosine phosphatase 1 (PTPMT1, Q8WUK0); 1-acyl-sn-glycerol-3-phosphate acyltransferase epsilon (AGPAT5, Q9NUQ2)

Metabolites:
Anteisoheneicosanoyl-CoA; CDP-DG(18:2(9Z,11Z)/a-15:0); CDP-DG(i-13:0/a-21:0); CL(i-13:0/a-21:0/18:2(9Z,11Z)/a-15:0); Coenzyme A; Cytidine monophosphate; Cytidine triphosphate; Dihydroxyacetone phosphate; Glycerol 3-phosphate; Hydrogen Ion; Isotridecanoyl-CoA; LPA(i-13:0/0:0); NAD; NADH; PA(i-13:0/a-21:0); PG(i-13:0/a-21:0); PGP(i-13:0/a-21:0); Phosphate; Pyrophosphate; Water

Summary:
Cardiolipin (CL) is an important component of the inner mitochondrial membrane where it constitutes about 20% of the total lipid composition. It is essential for the optimal function of numerous enzymes that are involved in mitochondrial energy metabolism. (Wikipedia) Cardiolipin biosynthesis occurs mainly in the mitochondria, but there also exists an alternative synthesis route for CDP-diacylglycerol that takes place in the endoplasmic reticulum. This second route may supplement this pathway. All membrane-localized enzymes are coloured dark green in the image. First, dihydroxyacetone phosphate (or glycerone phosphate) from glycolysis is used by the cytosolic enzyme glycerol-3-phosphate dehydrogenase [NAD(+)] to synthesize sn-glycerol 3-phosphate. Second, the mitochondrial outer membrane enzyme glycerol-3-phosphate acyltransferase esterifies an acyl-group to the sn-1 position of sn-glycerol 3-phosphate to form 1-acyl-sn-glycerol 3-phosphate (lysophosphatidic acid or LPA). Third, the enzyme 1-acyl-sn-glycerol-3-phosphate acyltransferase converts LPA into phosphatidic acid (PA or 1,2-diacyl-sn-glycerol 3-phosphate) by esterifying an acyl-group to the sn-2 position of the glycerol backbone. PA is then transferred to the inner mitochondrial membrane to continue cardiolipin synthesis. Fourth, magnesium-dependent phosphatidate cytidylyltransferase catalyzes the conversion of PA into CDP-diacylglycerol. Fifth, CDP-diacylglycerol--glycerol-3-phosphate 3-phosphatidyltransferase synthesizes phosphatidylglycerophosphate (PGP). Sixth, phosphatidylglycerophosphatase and protein-tyrosine phosphatase dephosphorylates PGP to form phosphatidylglycerol (PG). Last, cardiolipin synthase catalyzes the synthesis of cardiolipin by transferring a phosphatidyl group from a second CDP-diacylglycerol to PG. It requires a divalent metal cation cofactor. Newly synthesized cardiolipins undergo remodeling, a process carried out by the enzyme tafazzin. A mutated tafazzin gene disrupts this post-synthetic remodeling and causes Barth syndrome (BTHS), an X-linked human disease (PMID: 16973164). BTHS patients seem to lack acyl specificity and consequently, many potential cardiolipin species can exist (PMID: 16226238).

References:
PMID 16678169, PMID 21173190, PMID 22409430, PMID 18238778, PMID 16460752, PMID 24549054, PMID 7772607, PMID 14702039, PMID 17974005